One subsystem of Enterobacter-Hormaechei (paromita98/RECONSTRUCTION-OF-GENOME-SCALE-METABOLIC-MODEL), a genome-scale metabolic model of Enterobacter hormaechei: 7 reactions and 5 genes.

reaction | equation | compartment | EC | gene rule | PMID
Glycolate:NADP+ oxidoreductase | NADP + Glycolate <-> H+ + Glyoxalate + NADPH | cytosol | 1.1.1.26 | NZ_CP035385_1_223788_222817 | -
acetyl-CoA:glyoxylate C-acetyltransferase (thioester-hydrolysing, carboxymethyl-forming) | H2O + Glyoxalate + Acetyl-CoA -> H+ + CoA + L-Malate | cytosol | 2.3.3.9, 4.1.3.2 | NZ_CP035385_1_281487_283085 | -
Glycolate:NAD+ oxidoreductase | NAD + Glycolate -> H+ + Glyoxalate + NADH | cytosol | 1.1.1.26 | - | -
D-Glycerate:NAD+ 2-oxidoreductase | NAD + Glycerate <-> H+ + NADH + Hydroxypyruvate | cytosol | 1.1.1.26 | NZ_CP035385_1_1659397_1660332 or NZ_CP035385_1_223788_222817 | -
2-dehydro-3-deoxy-L-pentonate glycolaldehyde-lyase (pyruvate-forming) | 2-Dehydro-3-deoxy-L-pentonate <-> Pyruvate + Glycolaldehyde | cytosol | 4.1.2.28 | NZ_CP035385_1_523484_524332 | -
2-dehydro-3-deoxy-D-pentonate glycolaldehyde-lyase (pyruvate-forming) | 2-Dehydro-3-deoxy-D-xylonate <-> Pyruvate + Glycolaldehyde | cytosol | 4.1.2.28 | NZ_CP035385_1_523484_524332 | -
D-Xylonate hydro-lyase | D-Xylonate -> H2O + 2-Dehydro-3-deoxy-D-xylonate | cytosol | 4.2.1.82 | NZ_CP035385_1_524389_526314 | -

Genes: NZ_CP035385_1_223788_222817, NZ_CP035385_1_281487_283085, NZ_CP035385_1_1659397_1660332, NZ_CP035385_1_523484_524332, NZ_CP035385_1_524389_526314

Subsystem: D-xylose degradation IV